Nucleotide metabolism - Kitasatospora dryopteridis KL5
KEGG pathway kdr01232
Organism: Kitasatospora dryopteridis KL5 (Prokaryotes > Bacteria > Actinomycetota > Kitasatosporales)
The steps and any description are KEGG's general ones. This genome's genes are matched to them by orthology.
Only part of this genome's gene assignments is listed here.
Class: Pathway map

[Reactions]
  Xanthosine 5'-phosphate => GMP. ATP + Xanthosine 5'-phosphate + Ammonia <=> AMP + Diphosphate + GMP (R01230, EC 6.3.5.2). Catalysed by GMP synthase (glutamine-hydrolysing): guaA (ACQ614_14695).
  Xanthosine 5'-phosphate => GMP. ATP + Xanthosine 5'-phosphate + L-Glutamine + H2O <=> AMP + Diphosphate + GMP + L-Glutamate (R01231, EC 6.3.5.2). Catalysed by GMP synthase (glutamine-hydrolysing): guaA.
  Hypoxanthine => IMP. IMP + Diphosphate <=> Hypoxanthine + 5-Phospho-alpha-D-ribose 1-diphosphate (R01132, EC 2.4.2.8). Catalysed by hypoxanthine phosphoribosyltransferase: hpt (ACQ614_20175).
  Guanine => GMP. GMP + Diphosphate <=> Guanine + 5-Phospho-alpha-D-ribose 1-diphosphate (R01229, EC 2.4.2.8). Catalysed by hypoxanthine phosphoribosyltransferase: hpt.
  Xanthine => Xanthosine 5'-phosphate. Xanthosine 5'-phosphate + Diphosphate <=> Xanthine + 5-Phospho-alpha-D-ribose 1-diphosphate (R02142, EC 2.4.2.8). Catalysed by hypoxanthine phosphoribosyltransferase: hpt.
